A KEGG organism pathway
Organism: Salmonella enterica subsp. enterica serovar Pullorum (Prokaryotes > Bacteria > Enterobacteria > Salmonella)
Derived from the reference map by orthology, which does not show that the pathway is active here.

Reaction sequence 1
1. Pyruvate + Thiamin diphosphate => 2-(alpha-Hydroxyethyl)thiamine diphosphate. Pyruvate + Thiamin diphosphate <=> 2-(alpha-Hydroxyethyl)thiamine diphosphate + CO2 (R00014, EC 1.2.4.1). Catalysed by pyruvate dehydrogenase E1 component: aceE (I137_00730).
2. 2-(alpha-Hydroxyethyl)thiamine diphosphate + Enzyme N6-(lipoyl)lysine <=> [Dihydrolipoyllysine-residue acetyltransferase] S-acetyldihydrolipoyllysine + Thiamin diphosphate (R03270, EC 1.2.4.1). Catalysed by pyruvate dehydrogenase E1 component: aceE.
3. [Dihydrolipoyllysine-residue acetyltransferase] S-acetyldihydrolipoyllysine <=> Acetyl-CoA + Enzyme N6-(dihydrolipoyl)lysine. Acetyl-CoA + Enzyme N6-(dihydrolipoyl)lysine <=> CoA + [Dihydrolipoyllysine-residue acetyltransferase] S-acetyldihydrolipoyllysine (R02569, EC 2.3.1.12). Catalysed by pyruvate dehydrogenase E2 component (dihydrolipoyllysine-residue acetyltransferase): aceF (I137_00735).
Alternative to steps 1-3: Pyruvate => Acetyl-CoA. Pyruvate + CoA + NAD+ <=> Acetyl-CoA + CO2 + NADH + H+ (R00209, EC 1.2.1.104). Catalysed by pyruvate dehydrogenase E1 component: aceE; dihydrolipoyl dehydrogenase: I137_00740; pyruvate dehydrogenase E2 component (dihydrolipoyllysine-residue acetyltransferase): aceF.
4. Enzyme N6-(dihydrolipoyl)lysine <=> Enzyme N6-(lipoyl)lysine. Enzyme N6-(dihydrolipoyl)lysine + NAD+ <=> Enzyme N6-(lipoyl)lysine + NADH + H+ (R07618, EC 1.8.1.4). Catalysed by dihydrolipoyl dehydrogenase: I137_00740.

Reaction sequence 2
1. Acetyl-CoA <=> Acetyl phosphate. Acetyl-CoA + Orthophosphate <=> CoA + Acetyl phosphate (R00230, EC 2.3.1.8). Catalysed by phosphotransacetylase: I137_01875; phosphate acetyltransferase: I137_02535.
2. Acetyl phosphate <=> Acetate. ATP + Acetate <=> ADP + Acetyl phosphate (R00315, EC 2.7.2.1). Catalysed by acetate kinase: I137_02540.

Reaction sequence 3
1. Phosphoenolpyruvate + CO2 => Oxaloacetate. Orthophosphate + Oxaloacetate <=> H2O + Phosphoenolpyruvate + CO2 (R00345, EC 4.1.1.31). Catalysed by phosphoenolpyruvate carboxylase: I137_17005.
2. Oxaloacetate <=> (S)-Malate. (S)-Malate + NAD+ <=> Oxaloacetate + NADH + H+ (R00342, EC 1.1.1.37). Catalysed by malate dehydrogenase: I137_16085.

Further reactions
(S)-Malate <=> Pyruvate + CO2. (S)-Malate + NADP+ <=> Pyruvate + CO2 + NADPH + H+ (R00216, EC 1.1.1.40). Catalysed by malate dehydrogenase (oxaloacetate-decarboxylating)(NADP+): I137_01850.
Phosphoenolpyruvate => Pyruvate. ATP + Pyruvate <=> ADP + Phosphoenolpyruvate (R00200, EC 2.7.1.40). Catalysed by pyruvate kinase: I137_05505, I137_08040.
Acetyl phosphate => Acetate. Acetyl phosphate + H2O <=> Acetate + Orthophosphate (R00317, EC 3.6.1.7). Catalysed by acylphosphatase: I137_08975.
Acetyl-CoA + Formate <=> Pyruvate. Acetyl-CoA + Formate <=> CoA + Pyruvate (R00212, EC 2.3.1.54). Catalysed by formate C-acetyltransferase: I137_09250, I137_15525.
Acetate <=> Acetyl adenylate. ATP + Acetate <=> Diphosphate + Acetyl adenylate (R00316, EC 6.2.1.1). Catalysed by acetyl-CoA synthetase: I137_20430.
Acetyl adenylate <=> Acetyl-CoA. Acetyl adenylate + CoA <=> AMP + Acetyl-CoA (R00236, EC 6.2.1.1). Catalysed by acetyl-CoA synthetase: I137_20430.
Acetyl-CoA => Acetoacetyl-CoA. 2 Acetyl-CoA <=> CoA + Acetoacetyl-CoA (R00238, EC 2.3.1.9). Catalysed by acetyl-CoA C-acetyltransferase: I137_14390.
Acetyl-CoA => (S)-Malate. (S)-Malate + CoA <=> Acetyl-CoA + H2O + Glyoxylate (R00472, EC 2.3.3.9). Catalysed by malate synthase: I137_20050.
(S)-Malate <=> Pyruvate. (S)-Malate + NAD+ <=> Pyruvate + CO2 + NADH + H+ (R00214, EC 1.1.1.38). Catalysed by malate dehydrogenase (oxaloacetate-decarboxylating): I137_06380.
Pyruvate => Acetate. Pyruvate + Ubiquinone + H2O <=> Acetate + Ubiquinol + CO2 (R03145, EC 1.2.5.1). Catalysed by pyruvate dehydrogenase (quinone): I137_09420.
Acetyl-CoA => Malonyl-CoA. ATP + Acetyl-CoA + HCO3- <=> ADP + Orthophosphate + Malonyl-CoA (R00742, EC 6.4.1.2). Catalysed by acetyl-CoA carboxylase, biotin carboxylase subunit: I137_16190; acetyl-CoA carboxylase carboxyl transferase subunit alpha: I137_01125; acetyl-CoA carboxylase carboxyl transferase subunit beta: I137_02385.
Pyruvate <=> (R)-Lactate. (R)-Lactate + Quinone <=> Pyruvate + Hydroquinone (R11591, EC 1.1.5.12). Catalysed by D-lactate dehydrogenase (quinone): I137_03285.
(R)-Lactate <=> Pyruvate. (R)-Lactate + NAD+ <=> Pyruvate + NADH + H+ (R00704, EC 1.1.1.28). Catalysed by D-lactate dehydrogenase (quinone): I137_03285; D-lactate dehydrogenase: I137_06615.
Oxaloacetate <=> Phosphoenolpyruvate. ATP + Oxaloacetate <=> ADP + Phosphoenolpyruvate + CO2 (R00341, EC 4.1.1.49). Catalysed by phosphoenolpyruvate carboxykinase (ATP): I137_19500.
Phosphoenolpyruvate => Pyruvate. Nucleoside triphosphate + Pyruvate <=> NDP + Phosphoenolpyruvate (R02320, EC 2.7.1.40). Catalysed by pyruvate kinase: I137_05505, I137_08040.
Oxaloacetate => Pyruvate. Oxaloacetate + 2 Sodium cation <=> Pyruvate + CO2 + 2 Sodium cation (R12212, EC 7.2.4.2). Catalysed by oxaloacetate decarboxylase (Na+ extruding) subunit alpha: I137_10040, I137_16050; oxaloacetate decarboxylase (Na+ extruding) subunit gamma: I137_00270, I137_10045, I137_16055; carboxybiotin decarboxylase: I137_10035, I137_16045.
(S)-Malate <=> Fumarate. (S)-Malate <=> Fumarate + H2O (R01082, EC 4.2.1.2). Catalysed by fumarate hydratase D: I137_05545; fumarate hydratase, class I: I137_20555; fumarate hydratase subunit alpha: I137_10065; fumarate hydratase subunit beta: I137_10070; fumarate hydratase, class II: fumC (I137_05945).
Fumarate => Succinate. Quinone + Succinate <=> Hydroquinone + Fumarate (R02164, EC 1.3.5.1). Catalysed by succinate dehydrogenase flavoprotein subunit: I137_20745; succinate dehydrogenase iron-sulfur subunit: I137_20740; succinate dehydrogenase subunit C: I137_20735; succinate dehydrogenase subunit D: I137_20730.
(S)-Lactate => Pyruvate. (S)-Lactate + 2 Ferricytochrome c <=> Pyruvate + 2 Ferrocytochrome c + 2 H+ (R00196, EC 1.1.2.3). Catalysed by L-lactate dehydrogenase (cytochrome): lldD (I137_18570).
Ethanol <=> Acetaldehyde. Ethanol + NADP+ <=> Acetaldehyde + NADPH + H+ (R00746, EC 1.1.1.2). Catalysed by alcohol/geraniol dehydrogenase (NADP+): I137_21340.
Acetaldehyde <=> Acetyl-CoA. Acetaldehyde + CoA + NAD+ <=> Acetyl-CoA + NADH + H+ (R00228, EC 1.2.1.10). Catalysed by acetaldehyde dehydrogenase / alcohol dehydrogenase: I137_07055.
Acetaldehyde <=> Acetate. Acetaldehyde + NADP+ + H2O <=> Acetate + NADPH + H+ (R00711, EC 1.2.1.-). Catalysed by aldehyde dehydrogenase: I137_18640.
Ethanol <=> Acetaldehyde. Ethanol + NAD+ <=> Acetaldehyde + NADH + H+ (R00754, EC 1.1.1.1). Catalysed by S-(hydroxymethyl)glutathione dehydrogenase / alcohol dehydrogenase: I137_06510; alcohol dehydrogenase: I137_01895; acetaldehyde dehydrogenase / alcohol dehydrogenase: I137_07055; alcohol dehydrogenase, propanol-preferring: adhP (I137_06385); alcohol dehydrogenase: I137_17400.
(R)-S-Lactoylglutathione => (R)-Lactate. (R)-S-Lactoylglutathione + H2O <=> Glutathione + (R)-Lactate (R01736, EC 3.1.2.6). Catalysed by hydroxyacylglutathione hydrolase: I137_09140, I137_12725.
(R)-Lactaldehyde <=> Methylglyoxal. (R)-Lactaldehyde + NAD+ <=> Methylglyoxal + NADH + H+ (R02527, EC 1.1.1.79). Catalysed by glyoxylate/hydroxypyruvate reductase: ghrA (I137_04270).
(R)-S-Lactoylglutathione <=> Methylglyoxal. (R)-S-Lactoylglutathione <=> Glutathione + Methylglyoxal (R02530, EC 4.4.1.5). Catalysed by lactoylglutathione lyase: I137_05785.

Other genes on the map
I137_18815: bifunctional glyoxylate/hydroxypyruvate reductase B [K00090; EC 1.1.1.79, 1.1.1.81, 1.1.1.215]

Name of this pathway: Pyruvate metabolism - Salmonella enterica subsp. enterica serovar Pullorum
KEGG pathway seep00620
Class: Metabolism > Carbohydrate metabolism

Modules complete in this genome
Phosphate acetyltransferase-acetate kinase pathway, acetyl-CoA => acetate (M00579)
CAM (Crassulacean acid metabolism), dark (M00168)
Pyruvate oxidation, pyruvate => acetyl-CoA (M00307)
